# RNA polymerase - Neisseria meningitidis G2136 (serogroup B)
KEGG pathway nmd03020
Organism: Neisseria meningitidis G2136 (serogroup B) (Prokaryotes > Bacteria > Betaproteobacteria > Neisseria)
Derived from the reference map by orthology, which does not show that the pathway is active here.
Only part of this genome's gene assignments is listed here.
Class: Genetic Information Processing > Transcription

[Genes]
  rpoA (NMBG2136_0164): DNA-directed RNA polymerase subunit alpha [K03040; EC 2.7.7.6]
  rpoB (NMBG2136_0129): DNA-directed RNA polymerase subunit beta [K03043; EC 2.7.7.6]
  rpoC (NMBG2136_0130): DNA-directed RNA polymerase subunit beta' [K03046; EC 2.7.7.6]
  rpoZ (NMBG2136_1536): DNA-directed RNA polymerase subunit omega [K03060; EC 2.7.7.6]
